Cardiolipin Biosynthesis CL(20:3(11Z,14Z,17Z)/16:0/18:4(6Z,9Z,12Z,15Z)/22:5(4Z,7Z,10Z,13Z,16Z)) (SMP0681665)

Organism: Rattus norvegicus
Category: Metabolite Pathway / Metabolic

Summary:
Cardiolipin (CL) is an important component of the inner mitochondrial membrane where it constitutes about 20% of the total lipid composition. It is essential for the optimal function of numerous enzymes that are involved in mitochondrial energy metabolism (Wikipedia). Cardiolipin biosynthesis occurs mainly in the mitochondria, but there also exists an alternative synthesis route for CDP-diacylglycerol that takes place in the endoplasmic reticulum. This second route may supplement this pathway. All membrane-localized enzymes are coloured dark green in the image. First, dihydroxyacetone phosphate (or glycerone phosphate) from glycolysis is used by the cytosolic enzyme glycerol-3-phosphate dehydrogenase [NAD(+)] to synthesize sn-glycerol 3-phosphate. Second, the mitochondrial outer membrane enzyme glycerol-3-phosphate acyltransferase esterifies an acyl-group to the sn-1 position of sn-glycerol 3-phosphate to form 1-acyl-sn-glycerol 3-phosphate (lysophosphatidic acid or LPA). Third, the enzyme 1-acyl-sn-glycerol-3-phosphate acyltransferase converts LPA into phosphatidic acid (PA or 1,2-diacyl-sn-glycerol 3-phosphate) by esterifying an acyl-group to the sn-2 position of the glycerol backbone. PA is then transferred to the inner mitochondrial membrane to continue cardiolipin synthesis. Fourth, magnesium-dependent phosphatidate cytidylyltransferase catalyzes the conversion of PA into CDP-diacylglycerol. Fifth, CDP-diacylglycerol--glycerol-3-phosphate 3-phosphatidyltransferase synthesizes phosphatidylglycerophosphate (PGP). Sixth, phosphatidylglycerophosphatase and protein-tyrosine phosphatase dephosphorylates PGP to form phosphatidylglycerol (PG). Last, cardiolipin synthase catalyzes the synthesis of cardiolipin by transferring a phosphatidyl group from a second CDP-diacylglycerol to PG. It requires a divalent metal cation cofactor.

References:
PMID 15057822, PMID 22673903, PMID 15489334, PMID 15632090